One subsystem of S1SBMLmodel (Benjamin-Reyes-S/MitoCore-curation-workflow), a genome-scale metabolic model of Homo sapiens: 4 reactions and 12 genes.

1. CIII MitoCore cytochrome c reductase, EC 1.10.2.2
   2 Proton Motive Force [mitochondrion] + 2 Ferricytochrome c [mitochondrion] + Ubiquinol [mitochondrion] + 7.26011e-08 Pseudo-metabolite of protein ENSG00000010256 [sMOMENT] + 7.26011e-08 Pseudo-metabolite of protein ENSG00000127540 [sMOMENT] + 7.26011e-08 Pseudo-metabolite of protein ENSG00000140740 [sMOMENT] + 7.26011e-08 Pseudo-metabolite of protein ENSG00000156467 [sMOMENT] + 7.26011e-08 Pseudo-metabolite of protein ENSG00000169021 [sMOMENT] + 7.26011e-08 Pseudo-metabolite of protein ENSG00000172115 [sMOMENT] + 7.26011e-08 Pseudo-metabolite of protein ENSG00000173660 [sMOMENT] + 7.26011e-08 Pseudo-metabolite of protein ENSG00000179091 [sMOMENT] + 2.18711e-05 prot_pool pseudometabolite for unmeasured proteins [autoPACMEN] → 4 Proton Motive Force [cytosol] + Ubiquinone [mitochondrion] + 2 Ferrocytochrome c [mitochondrion] + arm reaction metabolite for splitting of CIII_MitoCore forward [sMOMENT]
   Genes: UQCRC1 and TTC19 and UQCR11 and UQCRC2 and UQCRB and UQCRFS1 and CYCS and UQCRH and CYC1 and UQCR10 and MT-CYB

2. CIII MitoCore cytochrome c reductase, EC 1.10.2.2
   4 Proton Motive Force [cytosol] + Ubiquinone [mitochondrion] + 2 Ferrocytochrome c [mitochondrion] + 4.21834e-06 Pseudo-metabolite of protein ENSG00000010256 [sMOMENT] + 4.21834e-06 Pseudo-metabolite of protein ENSG00000127540 [sMOMENT] + 4.21834e-06 Pseudo-metabolite of protein ENSG00000140740 [sMOMENT] + 4.21834e-06 Pseudo-metabolite of protein ENSG00000156467 [sMOMENT] + 4.21834e-06 Pseudo-metabolite of protein ENSG00000169021 [sMOMENT] + 4.21834e-06 Pseudo-metabolite of protein ENSG00000172115 [sMOMENT] + 4.21834e-06 Pseudo-metabolite of protein ENSG00000173660 [sMOMENT] + 4.21834e-06 Pseudo-metabolite of protein ENSG00000179091 [sMOMENT] + 0.00127078 prot_pool pseudometabolite for unmeasured proteins [autoPACMEN] → 2 Proton Motive Force [mitochondrion] + 2 Ferricytochrome c [mitochondrion] + Ubiquinol [mitochondrion] + arm reaction metabolite for splitting of CIII_MitoCore [sMOMENT]
   Genes: UQCRC1 and TTC19 and UQCR11 and UQCRC2 and UQCRB and UQCRFS1 and CYCS and UQCRH and CYC1 and UQCR10 and MT-CYB

3. CIII MitoCore cytochrome c reductase, EC 1.10.2.2
   2 Proton Motive Force [mitochondrion] + 2 Ferricytochrome c [mitochondrion] + Ubiquinol [mitochondrion] + 7.26011e-08 Pseudo-metabolite of protein ENSG00000010256 [sMOMENT] + 7.26011e-08 Pseudo-metabolite of protein ENSG00000127540 [sMOMENT] + 7.26011e-08 Pseudo-metabolite of protein ENSG00000140740 [sMOMENT] + 7.26011e-08 Pseudo-metabolite of protein ENSG00000156467 [sMOMENT] + 7.26011e-08 Pseudo-metabolite of protein ENSG00000169021 [sMOMENT] + 7.26011e-08 Pseudo-metabolite of protein ENSG00000173660 [sMOMENT] + 7.26011e-08 Pseudo-metabolite of protein ENSG00000179091 [sMOMENT] + 1.86549e-05 prot_pool pseudometabolite for unmeasured proteins [autoPACMEN] → 4 Proton Motive Force [cytosol] + Ubiquinone [mitochondrion] + 2 Ferrocytochrome c [mitochondrion] + arm reaction metabolite for splitting of CIII_MitoCore forward [sMOMENT]
   Genes: UQCRC1 and UQCR11 and UQCRC2 and UQCRB and UQCRQ and UQCRFS1 and UQCRH and CYC1 and UQCR10 and MT-CYB

4. CIII MitoCore cytochrome c reductase, EC 1.10.2.2
   4 Proton Motive Force [cytosol] + Ubiquinone [mitochondrion] + 2 Ferrocytochrome c [mitochondrion] + 4.21834e-06 Pseudo-metabolite of protein ENSG00000010256 [sMOMENT] + 4.21834e-06 Pseudo-metabolite of protein ENSG00000127540 [sMOMENT] + 4.21834e-06 Pseudo-metabolite of protein ENSG00000140740 [sMOMENT] + 4.21834e-06 Pseudo-metabolite of protein ENSG00000156467 [sMOMENT] + 4.21834e-06 Pseudo-metabolite of protein ENSG00000169021 [sMOMENT] + 4.21834e-06 Pseudo-metabolite of protein ENSG00000173660 [sMOMENT] + 4.21834e-06 Pseudo-metabolite of protein ENSG00000179091 [sMOMENT] + 0.0010839 prot_pool pseudometabolite for unmeasured proteins [autoPACMEN] → 2 Proton Motive Force [mitochondrion] + 2 Ferricytochrome c [mitochondrion] + Ubiquinol [mitochondrion] + arm reaction metabolite for splitting of CIII_MitoCore [sMOMENT]
   Genes: UQCRC1 and UQCR11 and UQCRC2 and UQCRB and UQCRQ and UQCRFS1 and UQCRH and CYC1 and UQCR10 and MT-CYB

Subsystem: Electron transport chain CIII